Limonene and pinene degradation in Legionella pneumophila subsp. fraseri
Subsystem of 91892.16 (emmamglass/PATHGENN), a genome-scale metabolic model of Legionella pneumophila subsp. fraseri. It holds 5 reactions and 8 genes.
The model file names no subsystems; reactions are grouped by the subsystem or pathway that their identifiers have in BiGG, VMH, KEGG or MetaCyc, so a group may be only a fragment of its pathway.
Identifiers like mrm:A7982_12321 are KEGG genes, often of other species, which seem to stand in for this genome's matching genes.

1. 4-isopropenyl-7-methyloxepan-2-one lactonohydrolase (rxn14136_c), EC 3.1.1.83
   (4S,7R)-4-Isopropenyl-7-methyl-2-oxo-oxepanone + H2O → (3S)-6-Hydroxy-3-isopropenyl-heptanoate + H+  (cytosol)
   Genes: mrm:A7982_12321 or lmoi:VV02_08280 or kphy:AOZ06_24390

2. Perillyl-alcohol:NAD+ oxidoreductase (rxn02772_c), EC 1.1.1.144
   Perillyl alcohol + NAD ⇌ Perillaldehyde + NADH + H+  (cytosol)
   Genes: ag:AAC25032

3. Aldehyde:NAD+ oxidoreductase (rxn04234_c), EC 1.2.1.3
   Perillaldehyde + H2O + NAD ⇌ Perillic acid + NADH + 2 H+  (cytosol)
   Genes: lpf:lpl1304 or bxe:Bxe_A0172

4. trans-2-Methyl-5-isopropylhexa-2,5-dienoyl-CoA hydro-lyase (rxn04275_c), EC 4.2.1.17
   trans-2-Methyl-5-isopropylhexa-2,5-dienoyl-CoA + H2O ⇌ 3-Hydroxy-2,6-dimethyl-5-methylene-heptanoyl-CoA  (cytosol)
   Genes: lpc:LPC_1023 or lpm:LP6_0860

5. cis-2-Methyl-5-isopropylhexa-2,5-dienoyl-CoA hydro-lyase (rxn04274_c), EC 4.2.1.17
   cis-2-Methyl-5-isopropylhexa-2,5-dienoyl-CoA + H2O ⇌ 3-Hydroxy-2,6-dimethyl-5-methylene-heptanoyl-CoA  (cytosol)
   Genes: lpc:LPC_1023 or lpm:LP6_0860

Genes: mrm:A7982_12321, lmoi:VV02_08280, kphy:AOZ06_24390, lpf:lpl1304, bxe:Bxe_A0172, ag:AAC25032, lpc:LPC_1023, lpm:LP6_0860